Results_151012_ethanol_0.25_iMM904_NADcorrected_1127_FTHFLm_YPEtoh_g_m_n_c (tlawrence3/Tasmanian-Devil): Tryptophan metabolism
Organism: Saccharomyces cerevisiae S288C
9 reactions and 8 genes.
The model file names no subsystems; reactions are grouped by the subsystem or pathway that their identifiers have in BiGG, VMH, KEGG or MetaCyc, so a group may be only a fragment of its pathway.

reaction | equation | compartment | EC | gene rule | PMID
R_ACACT1m: Acetyl CoA C acetyltransferase  mitochondrial | 2 Acetyl_CoA → Acetoacetyl_CoA + Coenzyme_A | mitochondrion | 2.3.1.9 | ERG10 [YPL028W] | -
R_TRPO2: L Tryptophanoxygen 2 3 oxidoreductase  decyclizing | L_Tryptophan → L_Formylkynurenine | cytosol | 1.13.11.11, 1.13.11.52 | BNA2 [YJR078W] | -
R_FKYNH: N Formyl L kynurenine amidohydrolase | L_Formylkynurenine → L_Kynurenine + Formate | cytosol | 3.5.1.9 | BNA7 [YDR428C] | -
R_KYN: Kynureninase | L_Kynurenine → L_Alanine + Anthranilate | cytosol | 3.7.1.3 | BNA5 [YLR231C] | -
R_KYN3OX: Kynurenine 3 monooxygenase | L_Kynurenine → 3 Hydroxy L kynurenine | cytosol | 1.14.13.9 | BNA4 [YBL098W] | -
R_HKYNH: 3 Hydroxy L kynurenine hydrolase | 3 Hydroxy L kynurenine → 3_Hydroxyanthranilate + L_Alanine | cytosol | 3.7.1.3 | BNA5 [YLR231C] | -
R_3HAO: 3 hydroxyanthranilate 3 4 dioxygenase | 3_Hydroxyanthranilate → 2 Amino 3 carboxymuconate semialdehyde | cytosol | 1.13.11.6 | BNA1 [YJR025C] | -
R_QUILSYN: Quinolinate Synthase  Eukaryotic | 2 Amino 3 carboxymuconate semialdehyde → Quinolinate | cytosol | - | - | -
R_TRPTA: Tryptophan transaminase | 2_Oxoglutarate + L_Tryptophan ⇌ L_Glutamate + Indolepyruvate | cytosol | 2.6.1.27 | ARO8 [YGL202W] or ARO9 [YHR137W] | -

Genes: BNA1, ERG10, BNA7, BNA5, BNA4, BNA2, ARO8, ARO9